Phosphatidylcholine Biosynthesis PC(20:5(5Z,8Z,11Z,14Z,17Z)/22:1(13Z)) (SMP0087125, PW088144)

Organism: Rattus norvegicus
Category: Metabolite Pathway / Metabolic
Propagated by homology from PW015658

Summary:
Phosphatidylcholines (PC) are a class of phospholipids that incorporate a phosphocholine headgroup into a diacylglycerol backbone. They are the most abundant phospholipid in eukaryotic cell membranes and has both structural and signalling roles. In eukaryotes, there exist two phosphatidylcholine biosynthesis pathways: the Kennedy pathway and the methylation pathway. The Kennedy pathway begins with the direct phosphorylation of free choline into phosphocholine followed by conversion into CDP-choline and subsequently phosphatidylcholine. It is the major synthesis route in animals. The methylation pathway involves the 3 successive methylations of phosphatidylethanolamine to form phosphatidylcholine. The first reaction of the Kennedy pathway involves the cytosol-localized enzyme choline/ethanolamine kinase catalyzing the conversion of choline into phosphocholine. Second, choline-phosphate cytidylyltransferase, localized to the endoplasmic reticulum membrane, catalyzes the conversion of phosphocholine to CDP-choline. Last, choline/ethanolaminephosphotransferase catalyzes phosphatidylcholine biosynthesis from CDP-choline. It requires either magnesium or manganese ions as cofactors. A parallel Kennedy pathway forms phosphatidylethanolamine from ethanolamine - the only difference being a different enzyme, ethanolamine-phosphate cytidylyltransferase, catalyzing the second step. Phosphatidylethanolamine is also synthesized from phosphatidylserine in the mitochondrial membrane by phosphatidylserine decarboxylase. Phosphatidylethanolamine funnels into the methylation pathway in which phosphatidylethanolamine N-methyltransferase (PEMT) then catalyzes three sequential N-methylation steps to convert phosphatidylethanolamine to phosphatidylcholine. PEMT uses S-adenosyl-L-methionine as a methyl donor.

Steps:
1. PS(20:5(5Z,8Z,11Z,14Z,17Z)/22:1(13Z)) => Carbon dioxide + PE(20:5(5Z,8Z,11Z,14Z,17Z)/22:1(13Z)); catalyst: Phosphatidylserine decarboxylase proenzyme, mitochondrial (Pisd)
2. Transport: PE(20:5(5Z,8Z,11Z,14Z,17Z)/22:1(13Z)) [Endoplasmic Reticulum Membrane] => PE(20:5(5Z,8Z,11Z,14Z,17Z)/22:1(13Z)) [Mitochondrial membrane]
3. Transport: PE(20:5(5Z,8Z,11Z,14Z,17Z)/22:1(13Z)) [Mitochondrial Inner Membrane] => PE(20:5(5Z,8Z,11Z,14Z,17Z)/22:1(13Z)) [Mitochondrial membrane]
4. S-Adenosylmethionine + PE(20:5(5Z,8Z,11Z,14Z,17Z)/22:1(13Z)) => S-Adenosylhomocysteine + PE-NMe(20:5(5Z,8Z,11Z,14Z,17Z)/22:1(13Z)); catalyst: Phosphatidylethanolamine N-methyltransferase (Pemt)
5. PE-NMe(20:5(5Z,8Z,11Z,14Z,17Z)/22:1(13Z)) + S-Adenosylmethionine => S-Adenosylhomocysteine + PE-NMe2(20:5(5Z,8Z,11Z,14Z,17Z)/22:1(13Z)); catalyst: Phosphatidylethanolamine N-methyltransferase (Pemt); EC 2.1.1.71
6. PE-NMe2(20:5(5Z,8Z,11Z,14Z,17Z)/22:1(13Z)) + S-Adenosylmethionine => S-Adenosylhomocysteine + PC(20:5(5Z,8Z,11Z,14Z,17Z)/22:1(13Z)); catalyst: Phosphatidylethanolamine N-methyltransferase (Pemt); EC 2.1.1.71
7. Transport: PC(20:5(5Z,8Z,11Z,14Z,17Z)/22:1(13Z)) [Endoplasmic Reticulum Membrane] => PC(20:5(5Z,8Z,11Z,14Z,17Z)/22:1(13Z)) [Mitochondrial membrane]
8. Ethanolamine + Adenosine triphosphate => Adenosine diphosphate + Hydrogen Ion + O-Phosphoethanolamine; catalyst: Choline/ethanolamine kinase (Chka); EC 2.7.1.82
9. Cytidine triphosphate + O-Phosphoethanolamine => CDP-Ethanolamine + Pyrophosphate; catalyst: Ethanolamine-phosphate cytidylyltransferase (Pcyt2); EC 2.7.7.14
10. CDP-Ethanolamine + DG(20:5(5Z,8Z,11Z,14Z,17Z)/22:1(13Z)/0:0) => Cytidine monophosphate + PE(20:5(5Z,8Z,11Z,14Z,17Z)/22:1(13Z)); catalyst: Cholinephosphotransferase 1 (Chpt1)
11. Choline + Adenosine triphosphate => Adenosine diphosphate + Phosphorylcholine; catalyst: Choline/ethanolamine kinase (Chka)
12. Cytidine triphosphate + Phosphorylcholine => CDP-Choline + Pyrophosphate; catalyst: Choline-phosphate cytidylyltransferase (Pcyt1a); EC 2.7.7.15
13. DG(20:5(5Z,8Z,11Z,14Z,17Z)/22:1(13Z)/0:0) + CDP-Choline => Cytidine monophosphate + PC(20:5(5Z,8Z,11Z,14Z,17Z)/22:1(13Z)) + Hydrogen Ion; catalyst: Cholinephosphotransferase 1 (Chpt1)

Proteins:
Phosphatidylethanolamine N-methyltransferase (Pemt, Q08388); Phosphatidylserine decarboxylase proenzyme, mitochondrial (Pisd, D3ZAW2); Choline-phosphate cytidylyltransferase A (Pcyt1a, P19836); Ethanolamine-phosphate cytidylyltransferase (Pcyt2, O88637); Choline kinase alpha (Chka, Q01134); Cholinephosphotransferase 1 (Chpt1, Q66H21)

Metabolites:
Adenosine diphosphate; Adenosine triphosphate; CDP-Choline; CDP-Ethanolamine; Carbon dioxide; Choline; Cytidine monophosphate; Cytidine triphosphate; DG(20:5(5Z,8Z,11Z,14Z,17Z)/22:1(13Z)/0:0); Ethanolamine; Hydrogen Ion; O-Phosphoethanolamine; PC(20:5(5Z,8Z,11Z,14Z,17Z)/22:1(13Z)); PE(20:5(5Z,8Z,11Z,14Z,17Z)/22:1(13Z)); PE-NMe(20:5(5Z,8Z,11Z,14Z,17Z)/22:1(13Z)); PE-NMe2(20:5(5Z,8Z,11Z,14Z,17Z)/22:1(13Z)); PS(20:5(5Z,8Z,11Z,14Z,17Z)/22:1(13Z)); Phosphorylcholine; Pyrophosphate; S-Adenosylhomocysteine; S-Adenosylmethionine

References:
PMID 10493918, PMID 15489334, PMID 22673903, PMID 2166941, PMID 8381041